One subsystem of EMBL GEMs Bacillus cereus ATCC 14579, a genome-scale metabolic model of Bacillus cereus ATCC 14579: 3 reactions and 2 genes.
The model file names no subsystems; reactions are grouped by the subsystem or pathway that their identifiers have in BiGG, VMH, KEGG or MetaCyc, so a group may be only a fragment of its pathway.

1. L-2,3,4,5-tetrahydrodipicolinate N2-acetyltransferase, EC 2.3.1.89
   Acetyl-CoA + H2O + 2,3,4,5-Tetrahydrodipicolinate → CoA + N-Acetyl-L-2-amino-6-oxopimelate  (cytosol)
   Genes: NP_832209.1

2. E N-acetyl-L,L-diaminopimelate aminotransferase, EC 2.6.1.-
   L-Glutamate + N-Acetyl-L-2-amino-6-oxopimelate ⇌ 2-Oxoglutarate + N6-Acetyl-LL-2,6-diaminoheptanedioate  (cytosol)
   Genes: NP_832753.1

3. N-acetyl-L,L-diaminopimelate deacetylase, EC 3.5.1.47
   H2O + N6-Acetyl-LL-2,6-diaminoheptanedioate ⇌ LL-2,6-Diaminoheptanedioate + Acetate  (cytosol)

Subsystem: Lysine biosynthesis